Fatty acid synthesis in Clostridiaceae nov ERR2221345
Subsystem of AGORA2 Clostridiaceae nov ERR2221345, a genome-scale metabolic model of Clostridiaceae nov ERR2221345, version 2.01. It holds 77 reactions and 9 genes.

- H+ + Malonyl-[acyl-carrier protein] + Octanoyl-ACP (n-C8:0ACP) -> 3-Oxodecanoyl-[acyl-carrier protein] + acyl carrier protein + CO2 in the cytosol. 3-oxoacyl-[acyl-carrier-protein] synthase (n-C10:0) (EC 2.3.1.41), encoded by ERR2221345.contigs.RAST.CDS.786 and ERR2221345.contigs.RAST.CDS.791.
- 3-Oxodecanoyl-[acyl-carrier protein] + H+ + NADPH <-> (R)-3-Hydroxydecanoyl-[acyl-carrier protein] + NADP+ in the cytosol. 3-oxoacyl-[acyl-carrier-protein] reductase (n-C10:0) (EC 1.1.1.100), encoded by ERR2221345.contigs.RAST.CDS.787 or ERR2221345.contigs.RAST.CDS.2101 or ERR2221345.contigs.RAST.CDS.1402 or ERR2221345.contigs.RAST.CDS.1138 or ERR2221345.contigs.RAST.CDS.2087 or ERR2221345.contigs.RAST.CDS.3283.
- 10-methyl-undecanoyl-ACP + H+ + Malonyl-[acyl-carrier protein] -> 12-methyl-3-oxo-tridecanoyl-ACP + acyl carrier protein + CO2 in the cytosol. 10-methyl-undecanoyl-ACPmalonyl-[acyl-carrier-protein] C-acyltransferase (decarboxylating) (EC 2.3.1.41), encoded by ERR2221345.contigs.RAST.CDS.791 and ERR2221345.contigs.RAST.CDS.786.
- 12-methyl-3-oxo-tridecanoyl-ACP + H+ + NADPH <-> 12-methyl-3-hydroxy-tridecanoyl-ACP + NADP+ in the cytosol. 12-methyl-3-oxo-tridecanoyl-ACPNADP+ oxidoreductase (EC 1.1.1.100), encoded by ERR2221345.contigs.RAST.CDS.3283 or ERR2221345.contigs.RAST.CDS.1138 or ERR2221345.contigs.RAST.CDS.2087 or ERR2221345.contigs.RAST.CDS.2101 or ERR2221345.contigs.RAST.CDS.787 or ERR2221345.contigs.RAST.CDS.1402.
- Decanoyl-ACP (n-C10:0ACP) + H+ + Malonyl-[acyl-carrier protein] -> 3-Oxododecanoyl-[acyl-carrier protein] + acyl carrier protein + CO2 in the cytosol. 3-oxoacyl-[acyl-carrier-protein] synthase (n-C12:0) (EC 2.3.1.41), encoded by ERR2221345.contigs.RAST.CDS.786 and ERR2221345.contigs.RAST.CDS.791.
- 3-Oxododecanoyl-[acyl-carrier protein] + H+ + NADPH <-> (R)-3-Hydroxydodecanoyl-[acyl-carrier protein] + NADP+ in the cytosol. 3-oxoacyl-[acyl-carrier-protein] reductase (n-C12:0) (EC 1.1.1.100), encoded by ERR2221345.contigs.RAST.CDS.1138 or ERR2221345.contigs.RAST.CDS.2087 or ERR2221345.contigs.RAST.CDS.3283 or ERR2221345.contigs.RAST.CDS.1402 or ERR2221345.contigs.RAST.CDS.2101 or ERR2221345.contigs.RAST.CDS.787.
- 12-methyl-tridecanoyl-ACP + H+ + Malonyl-[acyl-carrier protein] -> 14-methyl-3-oxo-pentadecanoyl-ACP + acyl carrier protein + CO2 in the cytosol. 12-methyl-tridecanoyl-ACPmalonyl-[acyl-carrier-protein] C-acyltransferase (decarboxylating) (EC 2.3.1.41), encoded by ERR2221345.contigs.RAST.CDS.791 and ERR2221345.contigs.RAST.CDS.786.
- 14-methyl-3-oxo-pentadecanoyl-ACP + H+ + NADPH <-> 14-methyl-3-hydroxy-pentadecanoyl-ACP + NADP+ in the cytosol. 14-methyl-3-oxo-pentadecanoyl-ACPNADP+ oxidoreductase (EC 1.1.1.100), encoded by ERR2221345.contigs.RAST.CDS.3283 or ERR2221345.contigs.RAST.CDS.2087 or ERR2221345.contigs.RAST.CDS.1138 or ERR2221345.contigs.RAST.CDS.2101 or ERR2221345.contigs.RAST.CDS.787 or ERR2221345.contigs.RAST.CDS.1402.
- Dodecanoyl-ACP (n-C12:0ACP) + H+ + Malonyl-[acyl-carrier protein] -> 3-Oxotetradecanoyl-[acyl-carrier protein] + acyl carrier protein + CO2 in the cytosol. 3-oxoacyl-[acyl-carrier-protein] synthase (n-C14:0) (EC 2.3.1.41), encoded by ERR2221345.contigs.RAST.CDS.791 and ERR2221345.contigs.RAST.CDS.786.
- 3-Oxotetradecanoyl-[acyl-carrier protein] + H+ + NADPH <-> (R)-3-Hydroxytetradecanoyl-[acyl-carrier protein] + NADP+ in the cytosol. 3-oxoacyl-[acyl-carrier-protein] reductase (n-C14:0) (EC 1.1.1.100), encoded by ERR2221345.contigs.RAST.CDS.2101 or ERR2221345.contigs.RAST.CDS.787 or ERR2221345.contigs.RAST.CDS.1402 or ERR2221345.contigs.RAST.CDS.3283 or ERR2221345.contigs.RAST.CDS.1138 or ERR2221345.contigs.RAST.CDS.2087.
- H+ + Malonyl-[acyl-carrier protein] + Myristoyl-ACP (n-C14:0ACP) -> 3-Oxohexadecanoyl-[acyl-carrier protein] + acyl carrier protein + CO2 in the cytosol. 3-oxoacyl-[acyl-carrier-protein] synthase (n-C16:0) (EC 2.3.1.41), encoded by ERR2221345.contigs.RAST.CDS.791 and ERR2221345.contigs.RAST.CDS.786.
- 3-Oxohexadecanoyl-[acyl-carrier protein] + H+ + NADPH <-> R-3-hydroxypalmitoyl-[acyl-carrier protein] + NADP+ in the cytosol. 3-oxoacyl-[acyl-carrier-protein] reductase (n-C16:0) (EC 1.1.1.100), encoded by ERR2221345.contigs.RAST.CDS.1138 or ERR2221345.contigs.RAST.CDS.2087 or ERR2221345.contigs.RAST.CDS.3283 or ERR2221345.contigs.RAST.CDS.787 or ERR2221345.contigs.RAST.CDS.2101 or ERR2221345.contigs.RAST.CDS.1402.
- H+ + Malonyl-[acyl-carrier protein] + Palmitoyl-ACP (n-C16:0ACP) -> 3-Oxooctadecanoyl-[acyl-carrier protein] + acyl carrier protein + CO2 in the cytosol. 3-oxoacyl-[acyl-carrier-protein] synthase (n-C18:0) (EC 2.3.1.41), encoded by ERR2221345.contigs.RAST.CDS.791 and ERR2221345.contigs.RAST.CDS.786.
- 3-Oxooctadecanoyl-[acyl-carrier protein] + H+ + NADPH <-> (R)-3-Hydroxyoctadecanoyl-[acyl-carrier protein] + NADP+ in the cytosol. 3-oxoacyl-[acyl-carrier-protein] reductase (n-C18:0) (EC 1.1.1.100), encoded by ERR2221345.contigs.RAST.CDS.1138 or ERR2221345.contigs.RAST.CDS.2087 or ERR2221345.contigs.RAST.CDS.3283 or ERR2221345.contigs.RAST.CDS.2101 or ERR2221345.contigs.RAST.CDS.787 or ERR2221345.contigs.RAST.CDS.1402.
- 2-methylpropionyl-ACP,isobutyryl-ACP + H+ + Malonyl-[acyl-carrier protein] -> 4-methyl-3-oxo-pentanoyl-ACP + acyl carrier protein + CO2 in the cytosol. 2-methylpropionyl-ACPmalonyl-[acyl-carrier-protein] C-acyltransferase (decarboxylating) (EC 2.3.1.41), encoded by ERR2221345.contigs.RAST.CDS.786 and ERR2221345.contigs.RAST.CDS.791.
- 4-methyl-3-oxo-pentanoyl-ACP + H+ + NADPH <-> 4-methyl-3-hydroxy-pentanoyl-ACP + NADP+ in the cytosol. 4-methyl-3-oxo-pentanoyl-ACPNADP+ oxidoreductase (EC 1.1.1.100), encoded by ERR2221345.contigs.RAST.CDS.2101 or ERR2221345.contigs.RAST.CDS.787 or ERR2221345.contigs.RAST.CDS.1402 or ERR2221345.contigs.RAST.CDS.3283 or ERR2221345.contigs.RAST.CDS.2087 or ERR2221345.contigs.RAST.CDS.1138.
- 3-methylbutanoyl-ACP,isovaleryl-ACP + H+ + Malonyl-[acyl-carrier protein] -> 5-methyl-3-oxo-hexanoyl-ACP + acyl carrier protein + CO2 in the cytosol. 3-methylbutanoyl-ACPmalonyl-[acyl-carrier-protein] C-acyltransferase (decarboxylating) (EC 2.3.1.41), encoded by ERR2221345.contigs.RAST.CDS.786 and ERR2221345.contigs.RAST.CDS.791.
- 5-methyl-3-oxo-hexanoyl-ACP + H+ + NADPH <-> 5-methyl-3-hydroxy-hexanoyl-ACP + NADP+ in the cytosol. 5-methyl-3-oxo-hexanoyl-ACPNADP+ oxidoreductase (EC 1.1.1.100), encoded by ERR2221345.contigs.RAST.CDS.1138 or ERR2221345.contigs.RAST.CDS.2087 or ERR2221345.contigs.RAST.CDS.3283 or ERR2221345.contigs.RAST.CDS.1402 or ERR2221345.contigs.RAST.CDS.787 or ERR2221345.contigs.RAST.CDS.2101.
- 5-methyl-3-hydroxy-hexanoyl-ACP -> 5-methyl-trans-hex-2-enoyl-ACP + H2O in the cytosol. 5-methyl-3-hydroxy-hexanoyl-ACP hydro-lyase (EC 4.2.1.59), no gene assigned.
- 5-methyl-trans-hex-2-enoyl-ACP + H+ + NADPH -> 5-methyl-hexanoyl-ACP + NADP+ in the cytosol. 5mthex2eACP[c][e]:nad[c]P+ oxidoreductase (A-specific) (EC 1.3.1.10), no gene assigned.
- 5-methyl-hexanoyl-ACP + H+ + Malonyl-[acyl-carrier protein] -> 7-methyl-3-oxo-octanoyl-ACP + acyl carrier protein + CO2 in the cytosol. 5-methyl-hexanoyl-ACPmalonyl-[acyl-carrier-protein] C-acyltransferase (decarboxylating) (EC 2.3.1.41), encoded by ERR2221345.contigs.RAST.CDS.791 and ERR2221345.contigs.RAST.CDS.786.
- 7-methyl-3-oxo-octanoyl-ACP + H+ + NADPH <-> 7-methyl-3-hydroxy-octanoyl-ACP + NADP+ in the cytosol. 7-methyl-3-oxo-octanoyl-ACPNADP+ oxidoreductase (EC 1.1.1.100), encoded by ERR2221345.contigs.RAST.CDS.1138 or ERR2221345.contigs.RAST.CDS.2087 or ERR2221345.contigs.RAST.CDS.3283 or ERR2221345.contigs.RAST.CDS.2101 or ERR2221345.contigs.RAST.CDS.787 or ERR2221345.contigs.RAST.CDS.1402.
- 7-methyl-3-hydroxy-octanoyl-ACP -> 7-methyl-trans-oct-2-enoyl-ACP + H2O in the cytosol. 7-methyl-3-hydroxy-octanoyl-ACP hydro-lyase (EC 4.2.1.59), no gene assigned.
- 7-methyl-trans-oct-2-enoyl-ACP + H+ + NADPH -> 7-methyl-octanoyl-ACP + NADP+ in the cytosol. 7mtoct2eACP[c][e]:nad[c]P+ oxidoreductase (A-specific) (EC 1.3.1.10), no gene assigned.
- 7-methyl-octanoyl-ACP + H+ + Malonyl-[acyl-carrier protein] -> 9-methyl-3-oxo-decanoyl-ACP + acyl carrier protein + CO2 in the cytosol. 7-methyl-octanoyl-ACPmalonyl-[acyl-carrier-protein] C-acyltransferase (decarboxylating) (EC 2.3.1.41), encoded by ERR2221345.contigs.RAST.CDS.791 and ERR2221345.contigs.RAST.CDS.786.
- 9-methyl-3-oxo-decanoyl-ACP + H+ + NADPH <-> 9-methyl-3-hydroxy-decanoyl-ACP + NADP+ in the cytosol. 9-methyl-3-oxo-decanoyl-ACPNADP+ oxidoreductase (EC 1.1.1.100), encoded by ERR2221345.contigs.RAST.CDS.2087 or ERR2221345.contigs.RAST.CDS.1138 or ERR2221345.contigs.RAST.CDS.3283 or ERR2221345.contigs.RAST.CDS.1402 or ERR2221345.contigs.RAST.CDS.2101 or ERR2221345.contigs.RAST.CDS.787.
- 9-methyl-3-hydroxy-decanoyl-ACP -> 9-methyl-trans-dec-2-enoyl-ACP + H2O in the cytosol. 9-methyl-3-hydroxy-decanoyl-ACP hydro-lyase (EC 4.2.1.59), no gene assigned.
- 9-methyl-trans-dec-2-enoyl-ACP + H+ + NADPH -> 9-methyl-decanoyl-ACP + NADP+ in the cytosol. 9mtdec2eACP[c][e]:nad[c]P+ oxidoreductase (A-specific (EC 1.3.1.10), no gene assigned.
- 9-methyl-decanoyl-ACP + H+ + Malonyl-[acyl-carrier protein] -> 11-methyl-3-oxo-dodecanoyl-ACP + acyl carrier protein + CO2 in the cytosol. 9-methyl-decanoyl-ACPmalonyl-[acyl-carrier-protein] C-acyltransferase (decarboxylating) (EC 2.3.1.41), encoded by ERR2221345.contigs.RAST.CDS.791 and ERR2221345.contigs.RAST.CDS.786.
- 11-methyl-3-oxo-dodecanoyl-ACP + H+ + NADPH <-> 11-methyl-3-hydroxy-dodecanoyl-ACP + NADP+ in the cytosol. 11-methyl-3-oxo-dodecanoyl-ACPNADP+ oxidoreductase (EC 1.1.1.100), encoded by ERR2221345.contigs.RAST.CDS.2101 or ERR2221345.contigs.RAST.CDS.787 or ERR2221345.contigs.RAST.CDS.1402 or ERR2221345.contigs.RAST.CDS.3283 or ERR2221345.contigs.RAST.CDS.1138 or ERR2221345.contigs.RAST.CDS.2087.
- 11-methyl-3-hydroxy-dodecanoyl-ACP -> 11-methyl-trans-dodec-2-enoyl-ACP + H2O in the cytosol. 11-methyl-3-hydroxy-dodecanoyl-ACP hydro-lyase (EC 4.2.1.59), no gene assigned.
- 11-methyl-trans-dodec-2-enoyl-ACP + H+ + NADPH -> 11-methyl-dodecanoyl-ACP + NADP+ in the cytosol. 11mtddec2eACP[c][e]:nad[c]P+ oxidoreductase (A-specific) (EC 1.3.1.10), no gene assigned.
- 11-methyl-dodecanoyl-ACP + H+ + Malonyl-[acyl-carrier protein] -> 13-methyl-3-oxo-tetra-decanoyl-ACP + acyl carrier protein + CO2 in the cytosol. 11-methyl-dodecanoyl-ACPmalonyl-[acyl-carrier-protein] C-acyltransferase (decarboxylating) (EC 2.3.1.41), encoded by ERR2221345.contigs.RAST.CDS.786 and ERR2221345.contigs.RAST.CDS.791.
- 13-methyl-3-oxo-tetra-decanoyl-ACP + H+ + NADPH <-> 13-methyl-3-hydroxy-tetra-decanoyl-ACP + NADP+ in the cytosol. 13-methyl-3-oxo-tetra-decanoyl-ACPNADP+ oxidoreductase (EC 1.1.1.100), encoded by ERR2221345.contigs.RAST.CDS.2101 or ERR2221345.contigs.RAST.CDS.787 or ERR2221345.contigs.RAST.CDS.1402 or ERR2221345.contigs.RAST.CDS.3283 or ERR2221345.contigs.RAST.CDS.1138 or ERR2221345.contigs.RAST.CDS.2087.
- 13-methyl-3-hydroxy-tetra-decanoyl-ACP -> 13-methyl-trans-tetra-dec-2-enoyl-ACP + H2O in the cytosol. 13-methyl-3-hydroxy-tetra-decanoyl-ACP hydro-lyase (EC 4.2.1.59), no gene assigned.
- 13-methyl-trans-tetra-dec-2-enoyl-ACP + H+ + NADPH -> 13-methyl-tetra-decanoyl-ACP + NADP+ in the cytosol. 13mtmrs2eACP[c][e]:nad[c]P+ oxidoreductase (A-specific) (EC 1.3.1.10), no gene assigned.
- 13-methyl-tetra-decanoyl-ACP + H+ + Malonyl-[acyl-carrier protein] -> 15-methyl-3-oxo-hexa-decanoyl-ACP + acyl carrier protein + CO2 in the cytosol. 13-methyl-tetra-decanoyl-ACPmalonyl-[acyl-carrier-protein] C-acyltransferase (decarboxylating) (EC 2.3.1.41), encoded by ERR2221345.contigs.RAST.CDS.786 and ERR2221345.contigs.RAST.CDS.791.
- 15-methyl-3-oxo-hexa-decanoyl-ACP + H+ + NADPH <-> 15-methyl-3-hydroxy-hexa-decanoyl-ACP + NADP+ in the cytosol. 15-methyl-3-oxo-hexa-decanoyl-ACPNADP+ oxidoreductase (EC 1.1.1.100), encoded by ERR2221345.contigs.RAST.CDS.2087 or ERR2221345.contigs.RAST.CDS.1138 or ERR2221345.contigs.RAST.CDS.3283 or ERR2221345.contigs.RAST.CDS.787 or ERR2221345.contigs.RAST.CDS.2101 or ERR2221345.contigs.RAST.CDS.1402.
- 15-methyl-3-hydroxy-hexa-decanoyl-ACP -> 15-methyl-trans-hexa-dec-2-enoyl-ACP + H2O in the cytosol. 15-methyl-3-hydroxy-hexa-decanoyl-ACP hydro-lyase (EC 4.2.1.59), no gene assigned.
- 15-methyl-trans-hexa-dec-2-enoyl-ACP + H+ + NADPH -> 15-methyl-hexa-decanoyl-ACP + NADP+ in the cytosol. 15mtpalm2eACP[c][e]:nad[c]P+ oxidoreductase (A-specific) (EC 1.3.1.10), no gene assigned.
- 2-methylbutanoyl-ACP,2-methylbutyryl-ACP + H+ + Malonyl-[acyl-carrier protein] -> 4-methyl-3-oxo-hexanoyl-ACP + acyl carrier protein + CO2 in the cytosol. 4-methyl-3-oxo-hexanoyl-ACPmalonyl-[acyl-carrier-protein] C-acyltransferase (decarboxylating) (EC 2.3.1.41), encoded by ERR2221345.contigs.RAST.CDS.786 and ERR2221345.contigs.RAST.CDS.791.
- 4-methyl-3-oxo-hexanoyl-ACP + H+ + NADPH <-> 4-methyl-3-hydroxy-hexanoyl-ACP + NADP+ in the cytosol. 4-methyl-3-oxo-hexanoyl-ACPNADP+ oxidoreductase (EC 1.1.1.100), encoded by ERR2221345.contigs.RAST.CDS.1402 or ERR2221345.contigs.RAST.CDS.787 or ERR2221345.contigs.RAST.CDS.2101 or ERR2221345.contigs.RAST.CDS.2087 or ERR2221345.contigs.RAST.CDS.1138 or ERR2221345.contigs.RAST.CDS.3283.
- 4-methyl-3-hydroxy-hexanoyl-ACP -> 4-methyl-trans-hex-2-enoyl-ACP + H2O in the cytosol. 4-methyl-3-hydroxy-hexanoyl-ACP hydro-lyase (EC 4.2.1.59), no gene assigned.
- 4-methyl-trans-hex-2-enoyl-ACP + H+ + NADPH -> 4-methyl-hexanoyl-ACP + NADP+ in the cytosol. 4mthex2eACP[c][e]:nad[c]P+ oxidoreductase (A-specific) (EC 1.3.1.10), no gene assigned.
- 4-methyl-hexanoyl-ACP + H+ + Malonyl-[acyl-carrier protein] -> 6-methyl-3-oxo-octanoyl-ACP + acyl carrier protein + CO2 in the cytosol. 4-methyl-hexanoyl-ACPmalonyl-[acyl-carrier-protein] C-acyltransferase (decarboxylating) (EC 2.3.1.41), encoded by ERR2221345.contigs.RAST.CDS.786 and ERR2221345.contigs.RAST.CDS.791.
- 6-methyl-3-oxo-octanoyl-ACP + H+ + NADPH <-> 6-methyl-3-hydroxy-octanoyl-ACP + NADP+ in the cytosol. 6-methyl-3-oxo-octanoyl-ACPNADP+ oxidoreductase (EC 1.1.1.100), encoded by ERR2221345.contigs.RAST.CDS.3283 or ERR2221345.contigs.RAST.CDS.2087 or ERR2221345.contigs.RAST.CDS.1138 or ERR2221345.contigs.RAST.CDS.1402 or ERR2221345.contigs.RAST.CDS.2101 or ERR2221345.contigs.RAST.CDS.787.
- 6-methyl-3-hydroxy-octanoyl-ACP -> 6-methyl-trans-oct-2-enoyl-ACP + H2O in the cytosol. 6-methyl-3-hydroxy-octanoyl-ACP hydro-lyase (EC 4.2.1.59), no gene assigned.
- 6-methyl-trans-oct-2-enoyl-ACP + H+ + NADPH -> 6-methyl-octanoyl-ACP + NADP+ in the cytosol. 6mtoct2eACP[c][e]:nad[c]P+ oxidoreductase (A-specific) (EC 1.3.1.10), no gene assigned.
- 6-methyl-octanoyl-ACP + H+ + Malonyl-[acyl-carrier protein] -> 8-methyl-3-oxo-decanoyl-ACP + acyl carrier protein + CO2 in the cytosol. 6-methyl-octanoyl-ACPmalonyl-[acyl-carrier-protein] C-acyltransferase (decarboxylating) (EC 2.3.1.41), encoded by ERR2221345.contigs.RAST.CDS.791 and ERR2221345.contigs.RAST.CDS.786.
- 8-methyl-3-oxo-decanoyl-ACP + H+ + NADPH <-> 8-methyl-3-hydroxy-decanoyl-ACP + NADP+ in the cytosol. 8-methyl-3-oxo-decanoyl-ACPNADP+ oxidoreductase (EC 1.1.1.100), encoded by ERR2221345.contigs.RAST.CDS.1402 or ERR2221345.contigs.RAST.CDS.787 or ERR2221345.contigs.RAST.CDS.2101 or ERR2221345.contigs.RAST.CDS.3283 or ERR2221345.contigs.RAST.CDS.2087 or ERR2221345.contigs.RAST.CDS.1138.
- 8-methyl-3-hydroxy-decanoyl-ACP -> 8-methyl-trans-dec-2-enoyl-ACP + H2O in the cytosol. 8-methyl-3-hydroxy-decanoyl-ACP hydro-lyase (EC 4.2.1.59), no gene assigned.
- 8-methyl-trans-dec-2-enoyl-ACP + H+ + NADPH -> 8-methyl-decanoyl-ACP + NADP+ in the cytosol. 8mtdec2eACP[c][e]:nad[c]P+ oxidoreductase (A-specific) (EC 1.3.1.10), no gene assigned.
- 8-methyl-decanoyl-ACP + H+ + Malonyl-[acyl-carrier protein] -> 10-methyl-3-oxo-dodecanoyl-ACP + acyl carrier protein + CO2 in the cytosol. 8-methyl-decanoyl-ACPmalonyl-[acyl-carrier-protein] C-acyltransferase (decarboxylating) (EC 2.3.1.41), encoded by ERR2221345.contigs.RAST.CDS.786 and ERR2221345.contigs.RAST.CDS.791.
- 10-methyl-3-oxo-dodecanoyl-ACP + H+ + NADPH <-> 10-methyl-3-hydroxy-dodecanoyl-ACP + NADP+ in the cytosol. 10-methyl-3-oxo-dodecanoyl-ACPNADP+ oxidoreductase (EC 1.1.1.100), encoded by ERR2221345.contigs.RAST.CDS.2101 or ERR2221345.contigs.RAST.CDS.787 or ERR2221345.contigs.RAST.CDS.1402 or ERR2221345.contigs.RAST.CDS.3283 or ERR2221345.contigs.RAST.CDS.1138 or ERR2221345.contigs.RAST.CDS.2087.
- 10-methyl-3-hydroxy-dodecanoyl-ACP -> 10-methyl-trans-dodec-2-enoyl-ACP + H2O in the cytosol. 10-methyl-3-hydroxy-dodecanoyl-ACP hydro-lyase (EC 4.2.1.59), no gene assigned.
- 10-methyl-trans-dodec-2-enoyl-ACP + H+ + NADPH -> 10-methyl-dodecanoyl-ACP + NADP+ in the cytosol. 10mtddec2eACP[c][e]:nad[c]P+ oxidoreductase (A-specific) (EC 1.3.1.10), no gene assigned.
- 10-methyl-dodecanoyl-ACP + H+ + Malonyl-[acyl-carrier protein] -> 12-methyl-3-oxo-tetra-decanoyl-ACP + acyl carrier protein + CO2 in the cytosol. 10-methyl-dodecanoyl-ACPmalonyl-[acyl-carrier-protein] C-acyltransferase (decarboxylating) (EC 2.3.1.41), encoded by ERR2221345.contigs.RAST.CDS.786 and ERR2221345.contigs.RAST.CDS.791.
- 12-methyl-3-oxo-tetra-decanoyl-ACP + H+ + NADPH <-> 12-methyl-3-hydroxy-tetra-decanoyl-ACP + NADP+ in the cytosol. 12-methyl-3-oxo-tetra-decanoyl-ACPNADP+ oxidoreductase (EC 1.1.1.100), encoded by ERR2221345.contigs.RAST.CDS.2101 or ERR2221345.contigs.RAST.CDS.787 or ERR2221345.contigs.RAST.CDS.1402 or ERR2221345.contigs.RAST.CDS.1138 or ERR2221345.contigs.RAST.CDS.2087 or ERR2221345.contigs.RAST.CDS.3283.
- 12-methyl-3-hydroxy-tetra-decanoyl-ACP -> 12-methyl-trans-tetra-dec-2-enoyl-ACP + H2O in the cytosol. 12-methyl-3-hydroxy-tetra-decanoyl-ACP hydro-lyase (EC 4.2.1.59), no gene assigned.
- 12-methyl-trans-tetra-dec-2-enoyl-ACP + H+ + NADPH -> 12-methyl-tetra-decanoyl-ACP + NADP+ in the cytosol. 12mtmrs2eACP[c][e]:nad[c]P+ oxidoreductase (A-specific) (EC 1.3.1.10), no gene assigned.
- 12-methyl-tetra-decanoyl-ACP + H+ + Malonyl-[acyl-carrier protein] -> 14-methyl-3-oxo-hexa-decanoyl-ACP + acyl carrier protein + CO2 in the cytosol. 12-methyl-tetra-decanoyl-ACPmalonyl-[acyl-carrier-protein] C-acyltransferase (decarboxylating) (EC 2.3.1.41), encoded by ERR2221345.contigs.RAST.CDS.786 and ERR2221345.contigs.RAST.CDS.791.
- 14-methyl-3-oxo-hexa-decanoyl-ACP + H+ + NADPH <-> 14-methyl-3-hydroxy-hexa-decanoyl-ACP + NADP+ in the cytosol. 14-methyl-3-oxo-hexa-decanoyl-ACPNADP+ oxidoreductase (EC 1.1.1.100), encoded by ERR2221345.contigs.RAST.CDS.1138 or ERR2221345.contigs.RAST.CDS.2087 or ERR2221345.contigs.RAST.CDS.3283 or ERR2221345.contigs.RAST.CDS.787 or ERR2221345.contigs.RAST.CDS.2101 or ERR2221345.contigs.RAST.CDS.1402.
- 14-methyl-3-hydroxy-hexa-decanoyl-ACP -> 14-methyl-trans-hexa-dec-2-enoyl-ACP + H2O in the cytosol. 14-methyl-3-hydroxy-hexa-decanoyl-ACP hydro-lyase (EC 4.2.1.59), no gene assigned.
- 14-methyl-trans-hexa-dec-2-enoyl-ACP + H+ + NADPH -> 14-methyl-hexa-decanoyl-ACP + NADP+ in the cytosol. 14mtpalm2eACP[c][e]:nad[c]P+ oxidoreductase (A-specific) (EC 1.3.1.10), no gene assigned.
- 4-methyl-pentanoyl-ACP + H+ + Malonyl-[acyl-carrier protein] -> 6-methyl-3-oxo-heptanoyl-ACP + acyl carrier protein + CO2 in the cytosol. 4-methyl-pentanoyl-ACPmalonyl-[acyl-carrier-protein] C-acyltransferase (decarboxylating) (EC 2.3.1.41), encoded by ERR2221345.contigs.RAST.CDS.786 and ERR2221345.contigs.RAST.CDS.791.
- 6-methyl-3-oxo-heptanoyl-ACP + H+ + NADPH <-> 6-methyl-3-hydroxy-heptanoyl-ACP + NADP+ in the cytosol. 6-methyl-3-oxo-heptanoyl-ACPNADP+ oxidoreductase (EC 1.1.1.100), encoded by ERR2221345.contigs.RAST.CDS.1138 or ERR2221345.contigs.RAST.CDS.2087 or ERR2221345.contigs.RAST.CDS.3283 or ERR2221345.contigs.RAST.CDS.1402 or ERR2221345.contigs.RAST.CDS.2101 or ERR2221345.contigs.RAST.CDS.787.
- Butyryl-ACP (n-C4:0ACP) + H+ + Malonyl-[acyl-carrier protein] -> 3-Oxohexanoyl-[acyl-carrier protein] + acyl carrier protein + CO2 in the cytosol. 3-oxoacyl-[acyl-carrier-protein] synthase (n-C6:0) (EC 2.3.1.41), encoded by ERR2221345.contigs.RAST.CDS.791 and ERR2221345.contigs.RAST.CDS.786.
- 3-Oxohexanoyl-[acyl-carrier protein] + H+ + NADPH <-> (R)-3-Hydroxyhexanoyl-[acyl-carrier protein] + NADP+ in the cytosol. 3-oxoacyl-[acyl-carrier-protein] reductase (n-C6:0) (EC 1.1.1.100), encoded by ERR2221345.contigs.RAST.CDS.1402 or ERR2221345.contigs.RAST.CDS.2101 or ERR2221345.contigs.RAST.CDS.787 or ERR2221345.contigs.RAST.CDS.1138 or ERR2221345.contigs.RAST.CDS.2087 or ERR2221345.contigs.RAST.CDS.3283.
- 6-methyl-heptanoyl-ACP + H+ + Malonyl-[acyl-carrier protein] -> 8-methyl-3-oxo-nonanoyl-ACP + acyl carrier protein + CO2 in the cytosol. 6-methyl-heptanoyl-ACPmalonyl-[acyl-carrier-protein] C-acyltransferase (decarboxylating) (EC 2.3.1.41), encoded by ERR2221345.contigs.RAST.CDS.791 and ERR2221345.contigs.RAST.CDS.786.
- 8-methyl-3-oxo-nonanoyl-ACP + H+ + NADPH <-> 8-methyl-3-hydroxy-nonanoyl-ACP + NADP+ in the cytosol. 8-methyl-3-oxo-nonanoyl-ACPNADP+ oxidoreductase (EC 1.1.1.100), encoded by ERR2221345.contigs.RAST.CDS.3283 or ERR2221345.contigs.RAST.CDS.1138 or ERR2221345.contigs.RAST.CDS.2087 or ERR2221345.contigs.RAST.CDS.1402 or ERR2221345.contigs.RAST.CDS.787 or ERR2221345.contigs.RAST.CDS.2101.
- H+ + Hexanoyl-ACP (n-C6:0ACP) + Malonyl-[acyl-carrier protein] -> 3-Oxooctanoyl-[acyl-carrier protein] + acyl carrier protein + CO2 in the cytosol. 3-oxoacyl-[acyl-carrier-protein] synthase (n-C8:0) (EC 2.3.1.41), encoded by ERR2221345.contigs.RAST.CDS.791 and ERR2221345.contigs.RAST.CDS.786.
- 3-Oxooctanoyl-[acyl-carrier protein] + H+ + NADPH <-> (R)-3-Hydroxyoctanoyl-[acyl-carrier protein] + NADP+ in the cytosol. 3-oxoacyl-[acyl-carrier-protein] reductase (n-C8:0) (EC 1.1.1.100), encoded by ERR2221345.contigs.RAST.CDS.787 or ERR2221345.contigs.RAST.CDS.2101 or ERR2221345.contigs.RAST.CDS.1402 or ERR2221345.contigs.RAST.CDS.2087 or ERR2221345.contigs.RAST.CDS.1138 or ERR2221345.contigs.RAST.CDS.3283.
- 8-methyl-nonanoyl-ACP + H+ + Malonyl-[acyl-carrier protein] -> 10-methyl-3-oxo-undecanoyl-ACP + acyl carrier protein + CO2 in the cytosol. 8-methyl-nonanoyl-ACPmalonyl-[acyl-carrier-protein] C-acyltransferase (decarboxylating) (EC 2.3.1.41), encoded by ERR2221345.contigs.RAST.CDS.791 and ERR2221345.contigs.RAST.CDS.786.
- 10-methyl-3-oxo-undecanoyl-ACP + H+ + NADPH <-> 10-methyl-3-hydroxy-undecanoyl-ACP + NADP+ in the cytosol. 10-methyl-3-oxo-undecanoyl-ACPNADP+ oxidoreductase (EC 1.1.1.100), encoded by ERR2221345.contigs.RAST.CDS.1402 or ERR2221345.contigs.RAST.CDS.2101 or ERR2221345.contigs.RAST.CDS.787 or ERR2221345.contigs.RAST.CDS.2087 or ERR2221345.contigs.RAST.CDS.1138 or ERR2221345.contigs.RAST.CDS.3283.
- (R)-3-hydroxybutanoyl-CoA(4-) <-> crotonoyl-CoA(4-) + H2O in the cytosol. 3-hydroxyacyl-CoA ((R)-3-hydroxybutanoyl-CoA) (EC 4.2.1.55), encoded by ERR2221345.contigs.RAST.CDS.404.
- Acetyl-ACP + H+ + Malonyl-[acyl-carrier protein] -> acyl carrier protein + Acetoacetyl-ACP + CO2 in the cytosol. beta-ketoacyl-ACP synthase (EC 2.3.1.41), encoded by ERR2221345.contigs.RAST.CDS.786 and ERR2221345.contigs.RAST.CDS.791.
- Acetoacetyl-ACP + H+ + NADPH <-> (3R)-3-Hydroxyacyl-[acyl-carrier protein] + NADP+ in the cytosol. 3-oxoacyl-[acyl-carrier-protein] reductase (n-C4:0) (EC 1.1.1.100), encoded by ERR2221345.contigs.RAST.CDS.1402 or ERR2221345.contigs.RAST.CDS.787 or ERR2221345.contigs.RAST.CDS.2101 or ERR2221345.contigs.RAST.CDS.3283 or ERR2221345.contigs.RAST.CDS.2087 or ERR2221345.contigs.RAST.CDS.1138.

Genes: ERR2221345.contigs.RAST.CDS.787, ERR2221345.contigs.RAST.CDS.2101, ERR2221345.contigs.RAST.CDS.1402, ERR2221345.contigs.RAST.CDS.1138, ERR2221345.contigs.RAST.CDS.2087, ERR2221345.contigs.RAST.CDS.3283, ERR2221345.contigs.RAST.CDS.786, ERR2221345.contigs.RAST.CDS.791, ERR2221345.contigs.RAST.CDS.404